One subsystem of TRUNC_050 (petemeng/metagenomics-best-practices), a genome-scale metabolic model of an organism or community that the file does not name: 43 reactions and 2 genes.

1. Propanoyl-CoA:(acceptor) 2,3-oxidoreductase, EC 1.3.8.7
   2 H+ + FAD + Propionyl-CoA => Acrylyl-CoA + FADH2  (cytosol)

2. Butanoate:CoA ligase (AMP-forming), EC 6.2.1.2, 6.2.1.3
   ATP + CoA + Butyrate => H+ + AMP + PPi + Butyryl-CoA  (cytosol)
   Genes: TRUNC_050__k141_30242_2

3. Palmitate:CoA ligase (AMP-forming), EC 6.2.1.2, 6.2.1.3
   ATP + CoA + Palmitate => H+ + AMP + PPi + Palmitoyl-CoA  (cytosol)
   Genes: TRUNC_050__k141_30242_2

4. Palmitoyl-CoA:oxygen 2-oxidoreductase, EC 1.3.8.7
   H+ + FAD + Palmitoyl-CoA => FADH2 + (2E)-Hexadecenoyl-CoA  (cytosol)
   Genes: TRUNC_050__k141_30242_3

5. 3-Methylbutanoyl-CoA:(acceptor) 2,3-oxidoreductase, EC 1.3.8.7
   H+ + FAD + Isovaleryl-CoA => FADH2 + Dimethylacryloyl-CoA  (cytosol)

6. FACOAL140(ISO), EC 6.2.1.2, 6.2.1.3
   ATP + CoA + fa1 => AMP + PPi + fa1coa  (cytosol)
   Genes: TRUNC_050__k141_30242_2

7. FACOAL150(anteiso), EC 6.2.1.2, 6.2.1.3
   ATP + CoA + fa4 => AMP + PPi + fa4coa  (cytosol)
   Genes: TRUNC_050__k141_30242_2

8. FACOAL150(ISO), EC 6.2.1.2, 6.2.1.3
   ATP + CoA + fa3 => AMP + PPi + fa3coa  (cytosol)
   Genes: TRUNC_050__k141_30242_2

9. FACOAL160(ISO), EC 6.2.1.2, 6.2.1.3
   ATP + CoA + fa6 => AMP + PPi + fa6coa  (cytosol)
   Genes: TRUNC_050__k141_30242_2

10. FACOAL170(anteiso), EC 6.2.1.2, 6.2.1.3
   ATP + CoA + fa12 => AMP + PPi + fa12coa  (cytosol)
   Genes: TRUNC_050__k141_30242_2

11. FACOAL170(ISO), EC 6.2.1.2, 6.2.1.3
   ATP + CoA + fa11 => AMP + PPi + fa11coa  (cytosol)
   Genes: TRUNC_050__k141_30242_2

12. acyl-coenzyme A ligase, EC 6.2.1.2, 6.2.1.3
   ATP + CoA + Myristic acid => H+ + AMP + PPi + Myristoyl-CoA  (cytosol)
   Genes: TRUNC_050__k141_30242_2

13. Tetradecanoyl-CoA:(acceptor) 2,3-oxidoreductase, EC 1.3.8.7
   H+ + FAD + Myristoyl-CoA <=> FADH2 + (2E)-Tetradecenoyl-CoA  (cytosol)
   Genes: TRUNC_050__k141_30242_3

14. Propanoyl-CoA:(acceptor) 2,3-oxidoreductase, EC 1.3.8.7
   2 H+ + Propionyl-CoA + Electron-transferring flavoprotein => Acrylyl-CoA + Reduced electron-transferring flavoprotein  (cytosol)
   Genes: TRUNC_050__k141_30242_3

15. fatty-acid-CoA ligase (decanoate transport via vectoral Co-A coupling), EC 6.2.1.2, 6.2.1.3
   ATP [cytosol] + CoA [cytosol] + H+ [extracellular space] + Decanoate [extracellular space] => 2 H+ [cytosol] + AMP [cytosol] + PPi [cytosol] + Decanoyl-CoA [cytosol]
   Genes: TRUNC_050__k141_30242_2

16. Decanoyl-CoA:(acceptor) 2,3-oxidoreductase, EC 1.3.8.7
   H+ + FAD + Decanoyl-CoA <=> FADH2 + (2E)-Decenoyl-CoA  (cytosol)
   Genes: TRUNC_050__k141_30242_3

17. fatty-acid-CoA ligase (dodecanoate transport via vectoral Co-A coupling), EC 6.2.1.2, 6.2.1.3
   ATP [cytosol] + CoA [cytosol] + H+ [extracellular space] + ddca [extracellular space] => 2 H+ [cytosol] + AMP [cytosol] + PPi [cytosol] + Lauroyl-CoA [cytosol]
   Genes: TRUNC_050__k141_30242_2

18. Lauroyl-CoA:(acceptor) 2,3-oxidoreductase, EC 1.3.8.7
   H+ + FAD + Lauroyl-CoA <=> FADH2 + (2E)-Dodecenoyl-CoA  (cytosol)
   Genes: TRUNC_050__k141_30242_3

19. fatty-acid-CoA ligase (tetradecanoate transport via vectoral Co-A coupling), EC 6.2.1.2, 6.2.1.3
   ATP [cytosol] + CoA [cytosol] + H+ [extracellular space] + Myristic acid [extracellular space] => 2 H+ [cytosol] + AMP [cytosol] + PPi [cytosol] + Myristoyl-CoA [cytosol]
   Genes: TRUNC_050__k141_30242_2

20. fatty-acid-CoA ligase (tetradecenoate transport via vectoral Co-A coupling), EC 6.2.1.2, 6.2.1.3
   ATP [cytosol] + CoA [cytosol] + H+ [extracellular space] + tetradecenoate [extracellular space] => H+ [cytosol] + AMP [cytosol] + PPi [cytosol] + Tetradecenoyl-CoA [cytosol]
   Genes: TRUNC_050__k141_30242_2

21. fatty-acid-CoA ligase (hexadecanoate transport via vectoral Co-A coupling), EC 6.2.1.2, 6.2.1.3
   ATP [cytosol] + CoA [cytosol] + H+ [extracellular space] + Palmitate [extracellular space] => 2 H+ [cytosol] + AMP [cytosol] + PPi [cytosol] + Palmitoyl-CoA [cytosol]
   Genes: TRUNC_050__k141_30242_2

22. fatty-acid-CoA ligase (hexadecenoate transport via vectoral Co-A coupling), EC 6.2.1.2, 6.2.1.3
   ATP [cytosol] + CoA [cytosol] + H+ [extracellular space] + hexadecenoate [extracellular space] => H+ [cytosol] + AMP [cytosol] + PPi [cytosol] + Hexadecenoyl-CoA [cytosol]
   Genes: TRUNC_050__k141_30242_2

23. fatty-acid-CoA ligase (octadecanoate transport via vectoral Co-A coupling), EC 6.2.1.2, 6.2.1.3
   ATP [cytosol] + CoA [cytosol] + H+ [extracellular space] + ocdca [extracellular space] => 2 H+ [cytosol] + AMP [cytosol] + PPi [cytosol] + strcoa [cytosol]
   Genes: TRUNC_050__k141_30242_2

24. acyl-CoA dehydrogenase (octadecanoyl-CoA), EC 1.3.8.7
   2 H+ + FAD + strcoa => FADH2 + (2E)-Octadecenoyl-CoA  (cytosol)
   Genes: TRUNC_050__k141_30242_3

25. fatty-acid-CoA ligase (octadecenoate transport via vectoral Co-A coupling), EC 6.2.1.2, 6.2.1.3
   ATP [cytosol] + CoA [cytosol] + H+ [extracellular space] + octadecenoate [extracellular space] => H+ [cytosol] + AMP [cytosol] + PPi [cytosol] + Octadecenoyl-CoA [cytosol]
   Genes: TRUNC_050__k141_30242_2

26. fatty-acid-CoA ligase (hexanoate transport via vectoral Co-A coupling), EC 6.2.1.2, 6.2.1.3
   ATP [cytosol] + CoA [cytosol] + H+ [extracellular space] + Hexanoate [extracellular space] => 2 H+ [cytosol] + AMP [cytosol] + PPi [cytosol] + Hexanoyl-CoA [cytosol]
   Genes: TRUNC_050__k141_30242_2

27. Hexanoyl-CoA:(acceptor) 2,3-oxidoreductase, EC 1.3.8.7
   H+ + FAD + Hexanoyl-CoA <=> FADH2 + (2E)-Hexenoyl-CoA  (cytosol)

28. fatty-acid-CoA ligase (octanoate transport via vectoral Co-A coupling), EC 6.2.1.2, 6.2.1.3
   ATP [cytosol] + CoA [cytosol] + H+ [extracellular space] + octanoate [extracellular space] => 2 H+ [cytosol] + AMP [cytosol] + PPi [cytosol] + Octanoyl-CoA [cytosol]
   Genes: TRUNC_050__k141_30242_2

29. Octanoyl-CoA:oxygen 2-oxidoreductase, EC 1.3.8.7
   H+ + FAD + Octanoyl-CoA <=> FADH2 + (2E)-Octenoyl-CoA  (cytosol)
   Genes: TRUNC_050__k141_30242_3

30. octanoyl-CoA ligase, EC 6.2.1.2, 6.2.1.3
   ATP + CoA + octanoate => H+ + AMP + PPi + Octanoyl-CoA  (cytosol)
   Genes: TRUNC_050__k141_30242_2

31. fatty-acid--CoA ligase (octadecynoate), EC 6.2.1.2, 6.2.1.3
   ATP + CoA + octadecynoate => AMP + PPi + Octadecynoyl-CoA  (cytosol)
   Genes: TRUNC_050__k141_30242_2

32. acyl-coenzyme A ligase, EC 6.2.1.2, 6.2.1.3
   ATP + CoA + ocdca => H+ + AMP + PPi + strcoa  (cytosol)
   Genes: TRUNC_050__k141_30242_2

33. acyl-coenzyme A ligase, EC 6.2.1.2, 6.2.1.3
   ATP + CoA + ddca => H+ + AMP + PPi + Lauroyl-CoA  (cytosol)
   Genes: TRUNC_050__k141_30242_2

34. fatty-acid--CoA ligase (decanoate), peroxisomal, EC 6.2.1.2, 6.2.1.3
   ATP + CoA + Decanoate => H+ + AMP + PPi + Decanoyl-CoA  (cytosol)
   Genes: TRUNC_050__k141_30242_2

35. fatty-acid--CoA ligase (Iso-C16:1), EC 6.2.1.2, 6.2.1.3
   ATP + CoA + Fatty acid (Iso-C16:1) <=> H+ + AMP + PPi + Iso-C16:1 CoA  (cytosol)
   Genes: TRUNC_050__k141_30242_2

36. fatty-acid--CoA ligase (anteiso-C17:1), EC 6.2.1.2, 6.2.1.3
   ATP + CoA + Fatty acid (Anteiso-C17:1) <=> H+ + AMP + PPi + Anteiso-C17:1 CoA  (cytosol)
   Genes: TRUNC_050__k141_30242_2

37. fatty-acid--CoA ligase (Iso-C17:1), EC 6.2.1.2, 6.2.1.3
   ATP + CoA + Fatty acid (Iso-C17:1) <=> H+ + AMP + PPi + Iso-C17:1 CoA  (cytosol)
   Genes: TRUNC_050__k141_30242_2

38. fatty-acid--CoA ligase (Iso-C14:0), EC 6.2.1.2, 6.2.1.3
   ATP + CoA + fa1 => AMP + PPi + Iso-C14:0 CoA  (cytosol)
   Genes: TRUNC_050__k141_30242_2

39. fatty-acid--CoA ligase (anteiso-C15:0), EC 6.2.1.2, 6.2.1.3
   ATP + CoA + fa4 => AMP + PPi + Anteiso-C15:0 CoA  (cytosol)
   Genes: TRUNC_050__k141_30242_2

40. fatty-acid--CoA ligase (Iso-C15:0), EC 6.2.1.2, 6.2.1.3
   ATP + CoA + fa3 => AMP + PPi + Iso-C15:0 CoA  (cytosol)
   Genes: TRUNC_050__k141_30242_2

41. fatty-acid--CoA ligase (Iso-C16:0), EC 6.2.1.2, 6.2.1.3
   ATP + CoA + fa6 => AMP + PPi + Iso-C16:0 CoA  (cytosol)
   Genes: TRUNC_050__k141_30242_2

42. fatty-acid--CoA ligase (Iso-C17:0), EC 6.2.1.2, 6.2.1.3
   ATP + CoA + fa11 => AMP + PPi + Iso-C17:0 CoA  (cytosol)
   Genes: TRUNC_050__k141_30242_2

43. acyl coa transferase (c18:1(c9)), EC 6.2.1.2, 6.2.1.3
   ATP + CoA + Oleate => H+ + AMP + PPi + cis-octadec-9-enoyl-coa  (cytosol)
   Genes: TRUNC_050__k141_30242_2

Subsystem: fatty acid salvage